Cardiolipin Biosynthesis CL(i-14:0/17:0/i-18:0/i-21:0) (SMP0691184)

Organism: Rattus norvegicus
Category: Metabolite Pathway / Metabolic
Propagated by homology from SMP0237547

Description
Cardiolipin (CL) is an important component of the inner mitochondrial membrane where it constitutes about 20% of the total lipid composition. It is essential for the optimal function of numerous enzymes that are involved in mitochondrial energy metabolism (Wikipedia). Cardiolipin biosynthesis occurs mainly in the mitochondria, but there also exists an alternative synthesis route for CDP-diacylglycerol that takes place in the endoplasmic reticulum. This second route may supplement this pathway. All membrane-localized enzymes are coloured dark green in the image. First, dihydroxyacetone phosphate (or glycerone phosphate) from glycolysis is used by the cytosolic enzyme glycerol-3-phosphate dehydrogenase [NAD(+)] to synthesize sn-glycerol 3-phosphate. Second, the mitochondrial outer membrane enzyme glycerol-3-phosphate acyltransferase esterifies an acyl-group to the sn-1 position of sn-glycerol 3-phosphate to form 1-acyl-sn-glycerol 3-phosphate (lysophosphatidic acid or LPA). Third, the enzyme 1-acyl-sn-glycerol-3-phosphate acyltransferase converts LPA into phosphatidic acid (PA or 1,2-diacyl-sn-glycerol 3-phosphate) by esterifying an acyl-group to the sn-2 position of the glycerol backbone. PA is then transferred to the inner mitochondrial membrane to continue cardiolipin synthesis. Fourth, magnesium-dependent phosphatidate cytidylyltransferase catalyzes the conversion of PA into CDP-diacylglycerol. Fifth, CDP-diacylglycerol--glycerol-3-phosphate 3-phosphatidyltransferase synthesizes phosphatidylglycerophosphate (PGP). Sixth, phosphatidylglycerophosphatase and protein-tyrosine phosphatase dephosphorylates PGP to form phosphatidylglycerol (PG). Last, cardiolipin synthase catalyzes the synthesis of cardiolipin by transferring a phosphatidyl group from a second CDP-diacylglycerol to PG. It requires a divalent metal cation cofactor.

References
PMID 15057822, PMID 22673903, PMID 15489334, PMID 15632090